Fatty Acid Degradation in an organism or community that the file does not name
Subsystem of SRR9219823.asm1 (Gibbons-Lab/2021_microbiome_course_data), a genome-scale metabolic model of an organism or community that the file does not name. It holds 8 reactions and 10 genes.
The model file names no subsystems; reactions are grouped by the subsystem or pathway that their identifiers have in BiGG, VMH, KEGG or MetaCyc, so a group may be only a fragment of its pathway.

- Crotonoyl-CoA + H+ + Nicotinamide adenine dinucleotide - reduced → Butanoyl-CoA + Nicotinamide adenine dinucleotide in the cytosol. Acyl-CoA dehydrogenase (butanoyl-CoA) (EC 1.3.1.44, 1.3.1.9, 1.3.99.2), encoded by k141_47_97. KEGG R01171; MetaNetX MNXR95305.
- H+ + Trans-Hex-2-enoyl-CoA + Nicotinamide adenine dinucleotide - reduced ⇌ Hexanoyl-CoA (n-C6:0CoA) + Nicotinamide adenine dinucleotide in the cytosol. Acyl-CoA dehydrogenase (hexanoyl-CoA) (EC 1.3.1.44), encoded by k141_47_97 or k141_82_5. MetaNetX MNXR95308.
- Nicotinamide adenine dinucleotide + Octanoyl-CoA (n-C8:0CoA) ⇌ H+ + Nicotinamide adenine dinucleotide - reduced + Trans-Oct-2-enoyl-CoA in the cytosol. Acyl-CoA dehydrogenase (octanoyl-CoA) (EC 1.3.99.3), encoded by k141_47_97 or k141_82_5. MetaNetX MNXR95310.
- ATP + Coenzyme A + Tetradecanoate (n-C14:0) → AMP + Diphosphate + Tetradecanoyl-CoA (n-C14:0CoA) in the cytosol. Fatty acid  CoA ligase  tetradecanoate, encoded by k141_157_51 or k141_158_96 or k141_59_83 or k141_94_189. MetaNetX MNXR99145.
- Nicotinamide adenine dinucleotide + Tetradecanoyl-CoA (n-C14:0CoA) ⇌ H+ + Nicotinamide adenine dinucleotide - reduced + Trans-Tetradec-2-enoyl-CoA in the cytosol. Acyl-CoA dehydrogenase (tetradecanoyl-CoA) (EC 1.3.99.3), encoded by k141_47_97 or k141_82_5. MetaNetX MNXR95315.
- (S)-3-Hydroxybutanoyl-CoA ⇌ (R)-3-Hydroxybutyryl-CoA in the cytosol. 3 hydroxyacyl CoA dehydratase  3 hydroxybutanoyl CoA, encoded by k141_59_64 or k141_86_80.
- (R)-3-Hydroxybutyryl-CoA + H2O → (R)-3-Hydroxybutanoate + Coenzyme A + H+ in the cytosol. R hydroxy acyl CoA thioesterase  C40, encoded by k141_29_47.
- (S)-3-Hydroxybutanoyl-CoA + 4 H+ → Crotonyl-CoA + H2O in the cytosol. HBCH, encoded by k141_4_7.

Genes: k141_47_97, k141_82_5, k141_157_51, k141_158_96, k141_59_83, k141_94_189, k141_59_64, k141_86_80, k141_4_7, k141_29_47